Pathway: Valine, leucine and isoleucine biosynthesis - Enterococcus faecalis Symbioflor 1
KEGG pathway efs00290
Organism: Enterococcus faecalis Symbioflor 1 (Prokaryotes > Bacteria > Bacilli > Enterococcus)
Derived from the reference map by orthology, which does not show that the pathway is active here.
Class: Metabolism > Amino acid metabolism

Reactions
  Pyruvate => (S)-2-Acetolactate. (S)-2-Acetolactate + CO2 <=> 2 Pyruvate (R00226, EC 2.2.1.6). Catalysed by acetolactate synthase I/II/III large subunit: alsS (EFS1_1037).
  3-Methyl-2-oxobutanoic acid => L-Valine. L-Valine + 2-Oxoglutarate <=> 3-Methyl-2-oxobutanoic acid + L-Glutamate (R01214, EC 2.6.1.42). Catalysed by branched-chain amino acid aminotransferase: ilvE (EFS1_1603).
  2-Oxobutanoate => (S)-2-Aceto-2-hydroxybutanoate. Pyruvate + 2-Oxobutanoate <=> (S)-2-Aceto-2-hydroxybutanoate + CO2 (R08648, EC 2.2.1.6). Catalysed by acetolactate synthase I/II/III large subunit: alsS.
  (S)-3-Methyl-2-oxopentanoic acid => L-Isoleucine. L-Isoleucine + 2-Oxoglutarate <=> (S)-3-Methyl-2-oxopentanoic acid + L-Glutamate (R02199, EC 2.6.1.42). Catalysed by branched-chain amino acid aminotransferase: ilvE.
  3-Methyl-2-oxobutanoic acid <=> L-Valine. L-Valine + Pyruvate <=> 3-Methyl-2-oxobutanoic acid + L-Alanine (R01215, EC 2.6.1.66). Catalysed by alanine-synthesizing transaminase: aspC (EFS1_1132).
  L-Leucine <=> 4-Methyl-2-oxopentanoate. L-Leucine + 2-Oxoglutarate <=> 4-Methyl-2-oxopentanoate + L-Glutamate (R01090, EC 2.6.1.42). Catalysed by branched-chain amino acid aminotransferase: ilvE.
